Zeatin biosynthesis in Haemophilus parainfluenzae ATCC 33392
Subsystem of AGORA2 Haemophilus parainfluenzae ATCC 33392, a genome-scale metabolic model of Haemophilus parainfluenzae ATCC 33392, version 2.01. It holds 3 reactions and 3 genes.
Reactions are grouped by the subsystem they have in other AGORA2 strains.

1. 2-Isopentenyl-diphosphate:ATP delta2-isopentenyltransferase (2IPDPIPT)
   ATP + Dimethylallyl diphosphate + H+ ⇌ Isopentenyladenosine-5-triphosphate + Diphosphate  (cytoplasm)
   Genes: folP or HMPREF9953_RS08480

2. O-Acetyl-L-serine acetate-lyase (adding N6-substituted adenine) (ASAL)
   O-Acetyl-L-serine + trans-Zeatin ⇌ Acetate + H+ + Lupinate  (cytoplasm)
   Genes: aroG

3. 2-Isopentenyl-diphosphate:ADP delta2-isopentenyltransferase (IPDPIPT)
   ADP + Dimethylallyl diphosphate + H+ ⇌ Isopnetenyladenosine-5-diphosphate + Diphosphate  (cytoplasm)
   Genes: folP or HMPREF9953_RS08480